1174_or_mb1_mdr_rdr_dp_mb2_lib_bz_fix (JorgeAEP/JorgeEspejel_MasterThesis): Phenylalanine metabolism
Organism: an organism or community that the file does not name
3 reactions and 8 genes.
The model file names no subsystems; reactions are grouped by the subsystem or pathway that their identifiers have in BiGG, VMH, KEGG or MetaCyc, so a group may be only a fragment of its pathway.

reaction | equation | compartment | EC | gene rule | PMID
Phenylacetyl-CoA oxygenase/reductase | Hydrogen + O2 + Phenylacetyl-CoA → 1,2-Dihydroxy-1,2-dihydrophenylacetyl-CoA | cytosol | - | CMLODL_04673 and CMLODL_04674 and CMLODL_04675 and CMLODL_04676 and CMLODL_04677 | -
D Amino acid dehydrogenase  phe D | FAD + H2O + D-phenylalanine → FADH2 + Ammonium + Phenylpyruvate | cytosol | - | CMLODL_05394 | -
Phenylpyruvate:oxygen oxidoreductase (hydroxylating,decarboxylating) | O2 + Phenylpyruvate → 2-Hydroxyphenylacetate + CO2 | cytosol | 1.13.11.27 | CMLODL_01158 or CMLODL_02186 | -